One subsystem of Escherichia coli UTI89 UPEC (Bhagyasri20/ScRNA_seq), a genome-scale metabolic model of Escherichia coli UTI89: 876 reactions (part 2 of 5).
The model file names no subsystems; reactions are grouped by the subsystem or pathway that their identifiers have in BiGG, VMH, KEGG or MetaCyc, so a group may be only a fragment of its pathway.

- Selenite [extracellular] <=> Selenite [periplasm]. Selenite diffusion extracellular to periplasm, no gene assigned.
- Biotin [periplasm] <=> Biotin [cytosol]. Biotin uptake via permease (reversible), periplasmatic, no gene assigned.
- Cytidine [periplasm] + H+ [periplasm] <=> Cytidine [cytosol] + H+ [cytosol]. Cytidine Transport in via Proton Symport, Reversible, periplasmatic, no gene assigned.
- 2-deoxyadenosine [extracellular] <=> 2-deoxyadenosine [periplasm]. 2-deoxyadenosine diffusion extracellular to periplasm, no gene assigned.
- 2-deoxyadenosine [periplasm] + H+ [periplasm] <=> 2-deoxyadenosine [cytosol] + H+ [cytosol]. Deoxyadenosine transport in via proton symport reversible, periplasmatic, no gene assigned.
- Deoxycytidine [periplasm] + H+ [periplasm] <=> Deoxycytidine [cytosol] + H+ [cytosol]. Deoxycytidine transport in via proton symport reversible, periplasmatic, no gene assigned.
- Deoxyinosine [extracellular] <=> Deoxyinosine [periplasm]. Deoxyinosine diffusion extracellular to periplasm, no gene assigned.
- H+ [periplasm] + Uridine [periplasm] <=> H+ [cytosol] + Uridine [cytosol]. Uridine Transport in via Proton Symport Reversible, periplasmatic, no gene assigned.
- L-Fucose 1-phosphate [extracellular] <=> L-Fucose 1-phosphate [periplasm]. L-Fucose 1-phosphate diffusion extracellular to periplasm, no gene assigned.
- L-Fucose 1-phosphate [periplasm] + 2 phosphate [cytosol] <=> L-Fucose 1-phosphate [cytosol] + 2 phosphate [periplasm]. Fucose 1-phosphate transport via phosphate antiport, periplasmatic, no gene assigned.
- H+ [periplasm] + Trimethylamine [periplasm] <=> H+ [cytosol] + Trimethylamine [cytosol]. Trimethylamine transport via proton symport, reversible, periplasmatic, no gene assigned.
- 5-Methyltetrahydrofolate [extracellular] <=> 5-Methyltetrahydrofolate [periplasm]. 5-Methyltetrahydrofolate diffusion extracellular to periplasm, no gene assigned.
- Folate [cytosol] => Folate [periplasm]. Folate secretion, periplasmatic, no gene assigned.
- 5-Methyltetrahydrofolate [cytosol] => 5-Methyltetrahydrofolate [periplasm]. Transport of Thf, Extracellular , periplasmatic, no gene assigned.
- 5,6,7,8-Tetrahydrofolate [cytosol] => 5,6,7,8-Tetrahydrofolate [periplasm]. Tetrahydrofolate secretion, periplasmatic, no gene assigned.
- 5,6,7,8-Tetrahydrofolate [extracellular] <=> 5,6,7,8-Tetrahydrofolate [periplasm]. 5,6,7,8-Tetrahydrofolate diffusion extracellular to periplasm, no gene assigned.
- Guanosine [periplasm] + H+ [periplasm] <=> Guanosine [cytosol] + H+ [cytosol]. Guanosine Transport in via Proton Symport Reversible, periplasmatic, no gene assigned.
- R406 [cytosol] => R406 [periplasm]. Beta-glucuronidase reaction product export R406, periplasmatic, no gene assigned.
- 2-Oxobutanoate [periplasm] + H+ [periplasm] <=> 2-Oxobutanoate [cytosol] + H+ [cytosol]. 2-Oxobutanoate transport via proton symport, reversible, periplasmatic, no gene assigned.
- 1-hydroxy-S-ibuprofen-glucuronide [extracellular] <=> 1-hydroxy-S-ibuprofen-glucuronide [periplasm]. 1-hydroxy S-ibuprofen-glucuronide diffusion extracellular to periplasm, no gene assigned.
- 1-hydroxy-S-ibuprofen-glucuronide [periplasm] + H+ [periplasm] => 1-hydroxy-S-ibuprofen-glucuronide [cytosol] + H+ [cytosol]. Glucuronate transport in via proton symport (in),1-hydroxy S-ibuprofen-glucuronide, periplasmatic, no gene assigned.
- 1-hydroxy-S-ibuprofen [cytosol] => 1-hydroxy-S-ibuprofen [periplasm]. Beta-glucuronidase reaction product export,1-hydroxy S-ibuprofen, periplasmatic, no gene assigned.
- 1-hydroxy-S-ibuprofen [extracellular] <=> 1-hydroxy-S-ibuprofen [periplasm]. 1-hydroxy S-ibuprofen diffusion extracellular to periplasm, no gene assigned.
- 1-OH-midazolam-glucuronide [extracellular] <=> 1-OH-midazolam-glucuronide [periplasm]. 1-OH-midazolam-glucuronide diffusion extracellular to periplasm, no gene assigned.
- 1-OH-midazolam-glucuronide [periplasm] + H+ [periplasm] => 1-OH-midazolam-glucuronide [cytosol] + H+ [cytosol]. Glucuronate transport in via proton symport 1-OH-midazolam-glucuronide, periplasmatic, no gene assigned.
- 1-OH-midazolam [cytosol] => 1-OH-midazolam [periplasm]. Beta-glucuronidase reaction product export 1-OH-midazolam, periplasmatic, no gene assigned.
- 1-OH-midazolam [extracellular] <=> 1-OH-midazolam [periplasm]. 1-OH-midazolam diffusion extracellular to periplasm, no gene assigned.
- 2-hydroxy-atorvastatin-acyl-glucuronide [extracellular] <=> 2-hydroxy-atorvastatin-acyl-glucuronide [periplasm]. 2-hydroxy-atorvastatin-acyl-glucuronide diffusion extracellular to periplasm, no gene assigned.
- 2-hydroxy-atorvastatin-acyl-glucuronide [periplasm] + H+ [periplasm] => 2-hydroxy-atorvastatin-acyl-glucuronide [cytosol] + H+ [cytosol]. Glucuronate transport in via proton symport 2-hydroxy-atorvastatin-acyl-glucuronide, periplasmatic, no gene assigned.
- 2-hydroxy-atorvastatin acid / ortho-hydroxy-atorvastatin acid [cytosol] => 2-hydroxy-atorvastatin acid / ortho-hydroxy-atorvastatin acid [periplasm]. Beta-glucuronidase reaction product export 2-hydroxy-atorvastatin-acid / ortho-hydroxy-atorvastatin acid, periplasmatic, no gene assigned.
- 2-hydroxy-atorvastatin acid / ortho-hydroxy-atorvastatin acid [extracellular] <=> 2-hydroxy-atorvastatin acid / ortho-hydroxy-atorvastatin acid [periplasm]. 2-hydroxy-atorvastatin-acid / ortho-hydroxy-atorvastatin acid diffusion extracellular to periplasm, no gene assigned.
- 2-hydroxy-atorvastatin-lactone-glucuronide [extracellular] <=> 2-hydroxy-atorvastatin-lactone-glucuronide [periplasm]. 2-hydroxy-atorvastatin-lactone-glucuronide diffusion extracellular to periplasm, no gene assigned.
- 2-hydroxy-atorvastatin-lactone-glucuronide [periplasm] + H+ [periplasm] => 2-hydroxy-atorvastatin-lactone-glucuronide [cytosol] + H+ [cytosol]. Glucuronate transport in via proton symport 2-hydroxy-atorvastatin-lactone-glucuronide, periplasmatic, no gene assigned.
- 2-hydroxy-atorvastatin-lactone / ortho-hydroxy-atorvastatin lactone [cytosol] => 2-hydroxy-atorvastatin-lactone / ortho-hydroxy-atorvastatin lactone [periplasm]. Beta-glucuronidase reaction product export 2-hydroxy-atorvastatin-lactone / ortho-hydroxy-atorvastatin lactone, periplasmatic, no gene assigned.
- 2-hydroxy-atorvastatin-lactone / ortho-hydroxy-atorvastatin lactone [extracellular] <=> 2-hydroxy-atorvastatin-lactone / ortho-hydroxy-atorvastatin lactone [periplasm]. 2-hydroxy-atorvastatin-lactone / ortho-hydroxy-atorvastatin lactone diffusion extracellular to periplasm, no gene assigned.
- 2-hydroxy-S-ibuprofen-glucuronide [extracellular] <=> 2-hydroxy-S-ibuprofen-glucuronide [periplasm]. 2-hydroxy S-ibuprofen-glucuronide diffusion extracellular to periplasm, no gene assigned.
- 2-hydroxy-S-ibuprofen-glucuronide [periplasm] + H+ [periplasm] => 2-hydroxy-S-ibuprofen-glucuronide [cytosol] + H+ [cytosol]. Glucuronate transport in via proton symport (in),2-hydroxy S-ibuprofen-glucuronide, periplasmatic, no gene assigned.
- 2-hydroxy-S-ibuprofen [cytosol] => 2-hydroxy-S-ibuprofen [periplasm]. Beta-glucuronidase reaction product export,2-hydroxy-S-ibuprofen, periplasmatic, no gene assigned.
- 2-hydroxy-S-ibuprofen [extracellular] <=> 2-hydroxy-S-ibuprofen [periplasm]. 2-hydroxy-S-ibuprofen diffusion extracellular to periplasm, no gene assigned.
- 2-Hydroxy Carbamazepine Glucuronide [extracellular] <=> 2-Hydroxy Carbamazepine Glucuronide [periplasm]. 2-Hydroxy Carbamazepine Glucuronide diffusion extracellular to periplasm, no gene assigned.
- 2-Hydroxy Carbamazepine Glucuronide [periplasm] + H+ [periplasm] => 2-Hydroxy Carbamazepine Glucuronide [cytosol] + H+ [cytosol]. Glucuronate transport in via proton symport 2-Hydroxy Carbamazepine Glucuronide, periplasmatic, no gene assigned.
- 2-Hydroxycarbamazepine [cytosol] => 2-Hydroxycarbamazepine [periplasm]. Beta-glucuronidase reaction product export 2-Hydroxycarbamazepine, periplasmatic, no gene assigned.
- 2-Hydroxycarbamazepine [extracellular] <=> 2-Hydroxycarbamazepine [periplasm]. 2-Hydroxycarbamazepine diffusion extracellular to periplasm, no gene assigned.
- 2-Hydroxymetronidazole Glucuronide [extracellular] <=> 2-Hydroxymetronidazole Glucuronide [periplasm]. 2-Hydroxymetronidazole Glucuronide diffusion extracellular to periplasm, no gene assigned.
- 2-Hydroxymetronidazole Glucuronide [periplasm] + H+ [periplasm] => 2-Hydroxymetronidazole Glucuronide [cytosol] + H+ [cytosol]. Glucuronate transport in via proton symport 2-Hydroxymetronidazole Glucuronide, periplasmatic, no gene assigned.
- 2-Hydroxymetronidazole [cytosol] => 2-Hydroxymetronidazole [periplasm]. Beta-glucuronidase reaction product export 2-Hydroxymetronidazole, periplasmatic, no gene assigned.
- 2-Hydroxymetronidazole [extracellular] <=> 2-Hydroxymetronidazole [periplasm]. 2-Hydroxymetronidazole diffusion extracellular to periplasm, no gene assigned.
- 3-hydroxy-S-ibuprofen-glucuronide [extracellular] <=> 3-hydroxy-S-ibuprofen-glucuronide [periplasm]. 3-hydroxy S-ibuprofen-glucuronide diffusion extracellular to periplasm, no gene assigned.
- 3-hydroxy-S-ibuprofen-glucuronide [periplasm] + H+ [periplasm] => 3-hydroxy-S-ibuprofen-glucuronide [cytosol] + H+ [cytosol]. Glucuronate transport in via proton symport (in),3-hydroxy S-ibuprofen-glucuronide, periplasmatic, no gene assigned.
- 3-hydroxy-S-ibuprofen [cytosol] => 3-hydroxy-S-ibuprofen [periplasm]. Beta-glucuronidase reaction product export,3-hydroxy S-ibuprofen, periplasmatic, no gene assigned.
- 3-hydroxy-S-ibuprofen [extracellular] <=> 3-hydroxy-S-ibuprofen [periplasm]. 3-hydroxy S-ibuprofen diffusion extracellular to periplasm, no gene assigned.
- 3-methoxy-acetaminophen [cytosol] => 3-methoxy-acetaminophen [periplasm]. Beta-glucuronidase reaction product export 3-methoxy-acetaminophen, periplasmatic, no gene assigned.
- 3-methoxy-acetaminophen [extracellular] <=> 3-methoxy-acetaminophen [periplasm]. 3-methoxy-acetaminophen diffusion extracellular to periplasm, no gene assigned.
- 3-Hydroxy Carbamazepine Glucuronide [extracellular] <=> 3-Hydroxy Carbamazepine Glucuronide [periplasm]. 3-Hydroxy Carbamazepine Glucuronide diffusion extracellular to periplasm, no gene assigned.
- 3-Hydroxy Carbamazepine Glucuronide [periplasm] + H+ [periplasm] => 3-Hydroxy Carbamazepine Glucuronide [cytosol] + H+ [cytosol]. Glucuronate transport in via proton symport 3-Hydroxy Carbamazepine Glucuronide, periplasmatic, no gene assigned.
- 3-Hydroxycarbamazepine [cytosol] => 3-Hydroxycarbamazepine [periplasm]. Beta-glucuronidase reaction product export 3-Hydroxycarbamazepine, periplasmatic, no gene assigned.
- 3-Hydroxycarbamazepine [extracellular] <=> 3-Hydroxycarbamazepine [periplasm]. 3-Hydroxycarbamazepine diffusion extracellular to periplasm, no gene assigned.
- 3-Hydroxydesloratadine Glucuronide [extracellular] <=> 3-Hydroxydesloratadine Glucuronide [periplasm]. 3-Hydroxydesloratadine Glucuronide diffusion extracellular to periplasm, no gene assigned.
- 3-Hydroxydesloratadine Glucuronide [periplasm] + H+ [periplasm] => 3-Hydroxydesloratadine Glucuronide [cytosol] + H+ [cytosol]. Glucuronate transport in via proton symport 3-Hydroxydesloratadine Glucuronide, periplasmatic, no gene assigned.
- 3-Hydroxydesloratadine [cytosol] => 3-Hydroxydesloratadine [periplasm]. Beta-glucuronidase reaction product export 3-Hydroxydesloratadine, periplasmatic, no gene assigned.
- 3-Hydroxydesloratadine [extracellular] <=> 3-Hydroxydesloratadine [periplasm]. 3-Hydroxydesloratadine diffusion extracellular to periplasm, no gene assigned.
- 3-Hydroxy-N-desethylamiodarone Glucuronide (3-Hydroxy-MDEA-Glc) (M15) [extracellular] <=> 3-Hydroxy-N-desethylamiodarone Glucuronide (3-Hydroxy-MDEA-Glc) (M15) [periplasm]. 3-Hydroxy N-Desethylamiodarone Glucuronide (3-Hydroxy_MDEA_Glc) (M15) diffusion extracellular to periplasm, no gene assigned.
- 3-Hydroxy-N-desethylamiodarone Glucuronide (3-Hydroxy-MDEA-Glc) (M15) [periplasm] + H+ [periplasm] => 3-Hydroxy-N-desethylamiodarone Glucuronide (3-Hydroxy-MDEA-Glc) (M15) [cytosol] + H+ [cytosol]. Glucuronate transport in via proton symport 3-Hydroxy N-Desethylamiodarone Glucuronide (3-Hydroxy_MDEA_Glc) (M15), periplasmatic, no gene assigned.
- 3-Hydroxy-N-desethylamiodarone (3-Hydroxy-MDEA) (M8) [cytosol] => 3-Hydroxy-N-desethylamiodarone (3-Hydroxy-MDEA) (M8) [periplasm]. Beta-glucuronidase reaction product export 3-Hydroxy N-Desethylamiodarone (3-Hydroxy_MDEA) (M8), periplasmatic, no gene assigned.
- 3-Hydroxy-N-desethylamiodarone (3-Hydroxy-MDEA) (M8) [extracellular] <=> 3-Hydroxy-N-desethylamiodarone (3-Hydroxy-MDEA) (M8) [periplasm]. 3-Hydroxy N-Desethylamiodarone (3-Hydroxy_MDEA) (M8) diffusion extracellular to periplasm, no gene assigned.
- 3-Hydroxymorphinan O-Glucuronide [extracellular] <=> 3-Hydroxymorphinan O-Glucuronide [periplasm]. 3-Hydroxymorphinan O-Glucuronide diffusion extracellular to periplasm, no gene assigned.
- 3-Hydroxymorphinan O-Glucuronide [periplasm] + H+ [periplasm] => 3-Hydroxymorphinan O-Glucuronide [cytosol] + H+ [cytosol]. Glucuronate transport in via proton symport 3-Hydroxymorphinan O-Glucuronide, periplasmatic, no gene assigned.
- 3-Hydroxymorphinan [cytosol] => 3-Hydroxymorphinan [periplasm]. Beta-glucuronidase reaction product export 3-Hydroxymorphinan, periplasmatic, no gene assigned.
- 3-Hydroxymorphinan [extracellular] <=> 3-Hydroxymorphinan [periplasm]. 3-Hydroxymorphinan diffusion extracellular to periplasm, no gene assigned.
- 4-Dehydroxytempol 1-O-Glucuronide [extracellular] <=> 4-Dehydroxytempol 1-O-Glucuronide [periplasm]. 4-Dehydroxytempol 1-O-Glucuronide diffusion extracellular to periplasm, no gene assigned.
- 4-Dehydroxytempol 1-O-Glucuronide [periplasm] + H+ [periplasm] => 4-Dehydroxytempol 1-O-Glucuronide [cytosol] + H+ [cytosol]. Glucuronate transport in via proton symport 4-Dehydroxytempol 1-O-Glucuronide, periplasmatic, no gene assigned.
- 4-Dehydroxytempol [cytosol] => 4-Dehydroxytempol [periplasm]. Beta-glucuronidase reaction product export 4-Dehydroxytempol, periplasmatic, no gene assigned.
- 4-Dehydroxytempol [extracellular] <=> 4-Dehydroxytempol [periplasm]. 4-Dehydroxytempol diffusion extracellular to periplasm, no gene assigned.
- 4-OH-midazolam-glucuronide [extracellular] <=> 4-OH-midazolam-glucuronide [periplasm]. 4-OH-midazolam-glucuronide diffusion extracellular to periplasm, no gene assigned.
- 4-OH-midazolam-glucuronide [periplasm] + H+ [periplasm] => 4-OH-midazolam-glucuronide [cytosol] + H+ [cytosol]. Glucuronate transport in via proton symport 4-OH-midazolam-glucuronide, periplasmatic, no gene assigned.
- 4-OH-midazolam [cytosol] => 4-OH-midazolam [periplasm]. Beta-glucuronidase reaction product export 4-OH-midazolam, periplasmatic, no gene assigned.
- 4-OH-midazolam [extracellular] <=> 4-OH-midazolam [periplasm]. 4-OH-midazolam diffusion extracellular to periplasm, no gene assigned.
- 4-Hydroxydiclofenac Glucuronide [extracellular] <=> 4-Hydroxydiclofenac Glucuronide [periplasm]. 4-Hydroxydiclofenac Glucuronide diffusion extracellular to periplasm, no gene assigned.
- 4-Hydroxydiclofenac Glucuronide [periplasm] + H+ [periplasm] => 4-Hydroxydiclofenac Glucuronide [cytosol] + H+ [cytosol]. Glucuronate transport in via proton symport 4-Hydroxydiclofenac Glucuronide, periplasmatic, no gene assigned.
- 4-Hydroxydiclofenac [cytosol] => 4-Hydroxydiclofenac [periplasm]. Beta-glucuronidase reaction product export 4-Hydroxydiclofenac, periplasmatic, no gene assigned.
- 4-Hydroxydiclofenac [extracellular] <=> 4-Hydroxydiclofenac [periplasm]. 4-Hydroxydiclofenac diffusion extracellular to periplasm, no gene assigned.
- 4-Hydroxybenzyl Ketoprofen Glucuronide [extracellular] <=> 4-Hydroxybenzyl Ketoprofen Glucuronide [periplasm]. 4-Hydroxybenzyl Ketoprofen Glucuronide diffusion extracellular to periplasm, no gene assigned.
- 4-Hydroxybenzyl Ketoprofen Glucuronide [periplasm] + H+ [periplasm] => 4-Hydroxybenzyl Ketoprofen Glucuronide [cytosol] + H+ [cytosol]. Glucuronate transport in via proton symport 4-Hydroxybenzyl Ketoprofen Glucuronide, periplasmatic, no gene assigned.
- 4-Hydroxybenzyl Ketoprofen [cytosol] => 4-Hydroxybenzyl Ketoprofen [periplasm]. Beta-glucuronidase reaction product export 4-Hydroxybenzyl Ketoprofen, periplasmatic, no gene assigned.
- 4-Hydroxybenzyl Ketoprofen [extracellular] <=> 4-Hydroxybenzyl Ketoprofen [periplasm]. 4-Hydroxybenzyl Ketoprofen diffusion extracellular to periplasm, no gene assigned.
- 4-Hydroxy Levamisole Glucuronide [extracellular] <=> 4-Hydroxy Levamisole Glucuronide [periplasm]. 4-Hydroxy Levamisole Glucuronide diffusion extracellular to periplasm, no gene assigned.
- 4-Hydroxy Levamisole Glucuronide [periplasm] + H+ [periplasm] => 4-Hydroxy Levamisole Glucuronide [cytosol] + H+ [cytosol]. Glucuronate transport in via proton symport 4-Hydroxy Levamisole Glucuronide, periplasmatic, no gene assigned.
- 4-Hydroxy Levamisole (M1) [cytosol] => 4-Hydroxy Levamisole (M1) [periplasm]. Beta-glucuronidase reaction product export 4-Hydroxy Levamisole (M1), periplasmatic, no gene assigned.
- 4-Hydroxy Levamisole (M1) [extracellular] <=> 4-Hydroxy Levamisole (M1) [periplasm]. 4-Hydroxy Levamisole (M1) diffusion extracellular to periplasm, no gene assigned.
- 4-Hydroxymethamphetamine Glucuronide [extracellular] <=> 4-Hydroxymethamphetamine Glucuronide [periplasm]. 4-Hydroxymethamphetamine Glucuronide diffusion extracellular to periplasm, no gene assigned.
- 4-Hydroxymethamphetamine Glucuronide [periplasm] + H+ [periplasm] => 4-Hydroxymethamphetamine Glucuronide [cytosol] + H+ [cytosol]. Glucuronate transport in via proton symport 4-Hydroxymethamphetamine Glucuronide, periplasmatic, no gene assigned.
- 4-Hydroxymethamphetamine [cytosol] => 4-Hydroxymethamphetamine [periplasm]. Beta-glucuronidase reaction product export 4-Hydroxymethamphetamine, periplasmatic, no gene assigned.
- 4-Hydroxymethamphetamine [extracellular] <=> 4-Hydroxymethamphetamine [periplasm]. 4-Hydroxymethamphetamine diffusion extracellular to periplasm, no gene assigned.
- 4-Hydroxypropranolol Glucuronide [extracellular] <=> 4-Hydroxypropranolol Glucuronide [periplasm]. 4-Hydroxypropranolol Glucuronide diffusion extracellular to periplasm, no gene assigned.
- 4-Hydroxypropranolol Glucuronide [periplasm] + H+ [periplasm] => 4-Hydroxypropranolol Glucuronide [cytosol] + H+ [cytosol]. Glucuronate transport in via proton symport 4-Hydroxypropranolol Glucuronide, periplasmatic, no gene assigned.
- 4-Hydroxypropanolol [cytosol] => 4-Hydroxypropanolol [periplasm]. Beta-glucuronidase reaction product export 4-Hydroxypropanolol, periplasmatic, no gene assigned.
- 4-Hydroxypropanolol [extracellular] <=> 4-Hydroxypropanolol [periplasm]. 4-Hydroxypropanolol diffusion extracellular to periplasm, no gene assigned.
- 4-Hydroxy Triazolam Glucuronide [extracellular] <=> 4-Hydroxy Triazolam Glucuronide [periplasm]. 4-Hydroxy Triazolam Glucuronide diffusion extracellular to periplasm, no gene assigned.
- 4-Hydroxy Triazolam Glucuronide [periplasm] + H+ [periplasm] => 4-Hydroxy Triazolam Glucuronide [cytosol] + H+ [cytosol]. Glucuronate transport in via proton symport 4-Hydroxy Triazolam Glucuronide, periplasmatic, no gene assigned.
- 4-Hydroxytriazolam [cytosol] => 4-Hydroxytriazolam [periplasm]. Beta-glucuronidase reaction product export 4-Hydroxytriazolam, periplasmatic, no gene assigned.
- 4-Hydroxytriazolam [extracellular] <=> 4-Hydroxytriazolam [periplasm]. 4-Hydroxytriazolam diffusion extracellular to periplasm, no gene assigned.
- 4-Hydroxyvoriconazole Glucuronide [extracellular] <=> 4-Hydroxyvoriconazole Glucuronide [periplasm]. 4-Hydroxyvoriconazole Glucuronide diffusion extracellular to periplasm, no gene assigned.
- 4-Hydroxyvoriconazole Glucuronide [periplasm] + H+ [periplasm] => 4-Hydroxyvoriconazole Glucuronide [cytosol] + H+ [cytosol]. Glucuronate transport in via proton symport 4-Hydroxyvoriconazole Glucuronide, periplasmatic, no gene assigned.
- 4-Hydroxyvoriconazole [cytosol] => 4-Hydroxyvoriconazole [periplasm]. Beta-glucuronidase reaction product export 4-Hydroxyvoriconazole, periplasmatic, no gene assigned.
- 4-Hydroxyvoriconazole [extracellular] <=> 4-Hydroxyvoriconazole [periplasm]. 4-Hydroxyvoriconazole diffusion extracellular to periplasm, no gene assigned.
- 5-hydroxy-fluvastatin-glucuronide [extracellular] <=> 5-hydroxy-fluvastatin-glucuronide [periplasm]. 5-hydroxy-fluvastatin-glucuronide diffusion extracellular to periplasm, no gene assigned.
- 5-hydroxy-fluvastatin-glucuronide [periplasm] + H+ [periplasm] => 5-hydroxy-fluvastatin-glucuronide [cytosol] + H+ [cytosol]. Glucuronate transport in via proton symport 5-hydroxy-fluvastatin-glucuronide, periplasmatic, no gene assigned.
- 5-hydroxy-fluvastatin [cytosol] => 5-hydroxy-fluvastatin [periplasm]. Beta-glucuronidase reaction product export 5-hydroxy-fluvastatin, periplasmatic, no gene assigned.
- 5-hydroxy-fluvastatin [extracellular] <=> 5-hydroxy-fluvastatin [periplasm]. 5-hydroxy-fluvastatin diffusion extracellular to periplasm, no gene assigned.
- 5-Hydroxy-Sulfapyridine-O-Glucuronide [extracellular] <=> 5-Hydroxy-Sulfapyridine-O-Glucuronide [periplasm]. 5-Hydroxy-Sulfapyridine-O-Glucuronide diffusion extracellular to periplasm, no gene assigned.
- 5-Hydroxy-Sulfapyridine-O-Glucuronide [periplasm] + H+ [periplasm] => 5-Hydroxy-Sulfapyridine-O-Glucuronide [cytosol] + H+ [cytosol]. Glucuronate transport in via proton symport 5-Hydroxy-Sulfapyridine-O-Glucuronide, periplasmatic, no gene assigned.
- 5-Hydroxy-Sulfapyridine [cytosol] => 5-Hydroxy-Sulfapyridine [periplasm]. Beta-glucuronidase reaction product export 5-Hydroxy-Sulfapyridine, periplasmatic, no gene assigned.
- 5-Hydroxy-Sulfapyridine [extracellular] <=> 5-Hydroxy-Sulfapyridine [periplasm]. 5-Hydroxy-Sulfapyridine diffusion extracellular to periplasm, no gene assigned.
- 6-beta-OH-gliclazide-glucuronide [extracellular] <=> 6-beta-OH-gliclazide-glucuronide [periplasm]. 6-beta-OH-gliclazide-glucuronide diffusion extracellular to periplasm, no gene assigned.
- 6-beta-OH-gliclazide-glucuronide [periplasm] + H+ [periplasm] => 6-beta-OH-gliclazide-glucuronide [cytosol] + H+ [cytosol]. Glucuronate transport in via proton symport 6-beta-OH-gliclazide-glucuronide, periplasmatic, no gene assigned.
- 6-beta-OH-gliclazide [cytosol] => 6-beta-OH-gliclazide [periplasm]. Beta-glucuronidase reaction product export 6-beta-OH-gliclazide, periplasmatic, no gene assigned.
- 6-beta-OH-gliclazide [extracellular] <=> 6-beta-OH-gliclazide [periplasm]. 6-beta-OH-gliclazide diffusion extracellular to periplasm, no gene assigned.
- 6-hydroxy-fluvastatin-glucuronide [extracellular] <=> 6-hydroxy-fluvastatin-glucuronide [periplasm]. 6-hydroxy-fluvastatin-glucuronide diffusion extracellular to periplasm, no gene assigned.
- 6-hydroxy-fluvastatin-glucuronide [periplasm] + H+ [periplasm] => 6-hydroxy-fluvastatin-glucuronide [cytosol] + H+ [cytosol]. Glucuronate transport in via proton symport 6-hydroxy-fluvastatin-glucuronide, periplasmatic, no gene assigned.
- 6-hydroxy-fluvastatin [cytosol] => 6-hydroxy-fluvastatin [periplasm]. Beta-glucuronidase reaction product export 6-hydroxy-fluvastatin, periplasmatic, no gene assigned.
- 6-hydroxy-fluvastatin [extracellular] <=> 6-hydroxy-fluvastatin [periplasm]. 6-hydroxy-fluvastatin diffusion extracellular to periplasm, no gene assigned.
- 7-beta-OH-gliclazide-glucuronide [extracellular] <=> 7-beta-OH-gliclazide-glucuronide [periplasm]. 7-beta-OH-gliclazide-glucuronide diffusion extracellular to periplasm, no gene assigned.
- 7-beta-OH-gliclazide-glucuronide [periplasm] + H+ [periplasm] => 7-beta-OH-gliclazide-glucuronide [cytosol] + H+ [cytosol]. Glucuronate transport in via proton symport (in),7-beta-OH-gliclazide-glucuronide, periplasmatic, no gene assigned.
- 7-beta-OH-gliclazide [cytosol] => 7-beta-OH-gliclazide [periplasm]. Beta-glucuronidase reaction product export,7-beta-OH-gliclazide, periplasmatic, no gene assigned.
- 7-beta-OH-gliclazide [extracellular] <=> 7-beta-OH-gliclazide [periplasm]. 7-beta-OH-gliclazide diffusion extracellular to periplasm, no gene assigned.
- 7-hydroxy-Efavirenz Glucuronide [extracellular] <=> 7-hydroxy-Efavirenz Glucuronide [periplasm]. 7-hydroxy-Efavirenz Glucuronide diffusion extracellular to periplasm, no gene assigned.
- 7-hydroxy-Efavirenz Glucuronide [periplasm] + H+ [periplasm] => 7-hydroxy-Efavirenz Glucuronide [cytosol] + H+ [cytosol]. Glucuronate transport in via proton symport 7-hydroxy-Efavirenz Glucuronide, periplasmatic, no gene assigned.
- 7-hydroxy-Efavirenz [cytosol] => 7-hydroxy-Efavirenz [periplasm]. Beta-glucuronidase reaction product export 7-hydroxy-Efavirenz, periplasmatic, no gene assigned.
- 7-hydroxy-Efavirenz [extracellular] <=> 7-hydroxy-Efavirenz [periplasm]. 7-hydroxy-Efavirenz diffusion extracellular to periplasm, no gene assigned.
- 8,14-Dihydroxyefavirenz Glucuronide [extracellular] <=> 8,14-Dihydroxyefavirenz Glucuronide [periplasm]. 8,14-Dihydroxyefavirenz Glucuronide diffusion extracellular to periplasm, no gene assigned.
- 8,14-Dihydroxyefavirenz Glucuronide [periplasm] + H+ [periplasm] => 8,14-Dihydroxyefavirenz Glucuronide [cytosol] + H+ [cytosol]. Glucuronate transport in via proton symport 8 14-Dihydroxyefavirenz Glucuronide, periplasmatic, no gene assigned.
- 8,14-Dihydroxyefavirenz [cytosol] => 8,14-Dihydroxyefavirenz [periplasm]. Beta-glucuronidase reaction product export 8 14-Dihydroxyefavirenz, periplasmatic, no gene assigned.
- 8,14-Dihydroxyefavirenz [extracellular] <=> 8,14-Dihydroxyefavirenz [periplasm]. 8,14-Dihydroxyefavirenz diffusion extracellular to periplasm, no gene assigned.
- 8-hydroxy-Efavirenz Glucuronide [extracellular] <=> 8-hydroxy-Efavirenz Glucuronide [periplasm]. 8-hydroxy-Efavirenz Glucuronide diffusion extracellular to periplasm, no gene assigned.
- 8-hydroxy-Efavirenz Glucuronide [periplasm] + H+ [periplasm] => 8-hydroxy-Efavirenz Glucuronide [cytosol] + H+ [cytosol]. Glucuronate transport in via proton symport 8-hydroxy-Efavirenz Glucuronide, periplasmatic, no gene assigned.
- 8-hydroxy-Efavirenz [cytosol] => 8-hydroxy-Efavirenz [periplasm]. Beta-glucuronidase reaction product export 8-hydroxy-Efavirenz, periplasmatic, no gene assigned.
- 8-hydroxy-Efavirenz [extracellular] <=> 8-hydroxy-Efavirenz [periplasm]. 8-hydroxy-Efavirenz diffusion extracellular to periplasm, no gene assigned.
- Acetaminophen glucuronide [extracellular] <=> Acetaminophen glucuronide [periplasm]. Acetaminophen glucuronide diffusion extracellular to periplasm, no gene assigned.
- Acetaminophen glucuronide [periplasm] + H+ [periplasm] => Acetaminophen glucuronide [cytosol] + H+ [cytosol]. Glucuronate transport in via proton symport Acetaminophen glucuronide, periplasmatic, no gene assigned.
- Acetaminophen Glucuronide [extracellular] <=> Acetaminophen Glucuronide [periplasm]. Acetaminophen Glucuronide diffusion extracellular to periplasm, no gene assigned.
- Acetaminophen Glucuronide [periplasm] + H+ [periplasm] => Acetaminophen Glucuronide [cytosol] + H+ [cytosol]. Glucuronate transport in via proton symport Acetaminophen Glucuronide, periplasmatic, no gene assigned.
- Acetaminophen/ paracetamol [cytosol] => Acetaminophen/ paracetamol [periplasm]. Beta-glucuronidase reaction product export Acetaminophen, periplasmatic, no gene assigned.
- Acetaminophen/ paracetamol [extracellular] <=> Acetaminophen/ paracetamol [periplasm]. Acetaminophen/ paracetamol diffusion extracellular to periplasm, no gene assigned.
- Acetyl 4-Aminobenzoylglycine Glucuronide [extracellular] <=> Acetyl 4-Aminobenzoylglycine Glucuronide [periplasm]. Acetyl 4-Aminobenzoylglycine Glucuronide diffusion extracellular to periplasm, no gene assigned.
- Acetyl 4-Aminobenzoylglycine Glucuronide [periplasm] + H+ [periplasm] => Acetyl 4-Aminobenzoylglycine Glucuronide [cytosol] + H+ [cytosol]. Glucuronate transport in via proton symport Acetyl 4-Aminobenzoylglycine Glucuronide, periplasmatic, no gene assigned.
- Acetyl 4-Aminobenzoylglycine [cytosol] => Acetyl 4-Aminobenzoylglycine [periplasm]. Beta-glucuronidase reaction product export Acetyl 4-Aminobenzoylglycine, periplasmatic, no gene assigned.
- Acetyl 4-Aminobenzoylglycine [extracellular] <=> Acetyl 4-Aminobenzoylglycine [periplasm]. Acetyl 4-Aminobenzoylglycine diffusion extracellular to periplasm, no gene assigned.
- 4-Hydroxyalprazolam Glucuronide [extracellular] <=> 4-Hydroxyalprazolam Glucuronide [periplasm]. 4-Hydroxyalprazolam Glucuronide diffusion extracellular to periplasm, no gene assigned.
- 4-Hydroxyalprazolam Glucuronide [periplasm] + H+ [periplasm] => 4-Hydroxyalprazolam Glucuronide [cytosol] + H+ [cytosol]. Glucuronate transport in via proton symport 4-Hydroxyalprazolam Glucuronide, periplasmatic, no gene assigned.
- 4-Hydroxyalprazolam [cytosol] => 4-Hydroxyalprazolam [periplasm]. Beta-glucuronidase reaction product export 4-Hydroxyalprazolam, periplasmatic, no gene assigned.
- 4-Hydroxyalprazolam [extracellular] <=> 4-Hydroxyalprazolam [periplasm]. 4-Hydroxyalprazolam diffusion extracellular to periplasm, no gene assigned.
- Alpha-Hydroxyalprazolam Glucuronide [extracellular] <=> Alpha-Hydroxyalprazolam Glucuronide [periplasm]. Alpha-Hydroxyalprazolam Glucuronide diffusion extracellular to periplasm, no gene assigned.
- Alpha-Hydroxyalprazolam Glucuronide [periplasm] + H+ [periplasm] => Alpha-Hydroxyalprazolam Glucuronide [cytosol] + H+ [cytosol]. Glucuronate transport in via proton symport Alpha-Hydroxyalprazolam Glucuronide, periplasmatic, no gene assigned.
- Alpha-Hydroxyalprazolam [cytosol] => Alpha-Hydroxyalprazolam [periplasm]. Beta-glucuronidase reaction product export Alpha-Hydroxyalprazolam, periplasmatic, no gene assigned.
- Alpha-Hydroxyalprazolam [extracellular] <=> Alpha-Hydroxyalprazolam [periplasm]. Alpha-Hydroxyalprazolam diffusion extracellular to periplasm, no gene assigned.
- Desmethylalfentanil Glucuronide (AM14 Glucuronide) [extracellular] <=> Desmethylalfentanil Glucuronide (AM14 Glucuronide) [periplasm]. Desmethylalfentanil Glucuronide (AM14 Glucuronide) diffusion extracellular to periplasm, no gene assigned.
- Desmethylalfentanil Glucuronide (AM14 Glucuronide) [periplasm] + H+ [periplasm] => Desmethylalfentanil Glucuronide (AM14 Glucuronide) [cytosol] + H+ [cytosol]. Glucuronate transport in via proton symport Desmethylalfentanil Glucuronide (AM14 Glucuronide), periplasmatic, no gene assigned.
- Desmethylalfentanil (AM14) [cytosol] => Desmethylalfentanil (AM14) [periplasm]. Beta-glucuronidase reaction product export Desmethylalfentanil (AM14), periplasmatic, no gene assigned.
- Desmethylalfentanil (AM14) [extracellular] <=> Desmethylalfentanil (AM14) [periplasm]. Desmethylalfentanil (AM14) diffusion extracellular to periplasm, no gene assigned.
- AM1c (cyclosporine) [cytosol] => AM1c (cyclosporine) [periplasm]. Beta-glucuronidase reaction product export AM1c (cyclosporine), periplasmatic, no gene assigned.
- AM1c (cyclosporine) [extracellular] <=> AM1c (cyclosporine) [periplasm]. AM1c (cyclosporine) diffusion extracellular to periplasm, no gene assigned.
- AM1c-glucuronide (cyclosporine) [extracellular] <=> AM1c-glucuronide (cyclosporine) [periplasm]. AM1c-glucuronide (cyclosporine) diffusion extracellular to periplasm, no gene assigned.
- AM1c-glucuronide (cyclosporine) [periplasm] + H+ [periplasm] => AM1c-glucuronide (cyclosporine) [cytosol] + H+ [cytosol]. Glucuronate transport in via proton symport AM1c-glucuronide (cyclosporine), periplasmatic, no gene assigned.

Subsystem: Transport, periplasmatic